74426.0 (lanl/friendlyNets): Vitamin B6 metabolism
Organism: Collinsella aerofaciens
7 reactions and 6 genes.
The model file names no subsystems; reactions are grouped by the subsystem or pathway that their identifiers have in BiGG, VMH, KEGG or MetaCyc, so a group may be only a fragment of its pathway.

1. O-Phospho-4-hydroxy-L-threonine phospho-lyase (adding water), EC 4.2.3.1
   4-(Phosphonooxy)-threonine + H2O => 4-Hydroxy-L-threonine + Phosphate  (cytosol)
   Genes: WP_138113251.1

2. ATP:pyridoxine 5'-phosphotransferase, EC 2.7.1.-, 2.7.1.35
   Pyridoxol + ATP => Pyridoxine phosphate + ADP + H+  (cytosol)
   Genes: WP_138113497.1

3. ATP:pyridoxal 5'-phosphotransferase, EC 2.7.1.35
   PM + ATP => Pyridoxamine phosphate + ADP + H+  (cytosol)
   Genes: WP_138113497.1

4. Pyridoxal 5-phosphate synthase
   L-Glutamine + Glyceraldehyde3-phosphate + D-Ribulose5-phosphate => 3 H2O + Phosphate + Pyridoxal phosphate + L-Glutamate + H+  (cytosol)
   Genes: WP_138111886.1 or WP_138111889.1

5. pyridoxal-5'-phosphate phosphohydrolase, EC 3.1.3.74
   Pyridoxal phosphate + H2O => Pyridoxal + Phosphate  (cytosol)
   Genes: WP_138114150.1

6. ATP:pyridoxal 5'-phosphotransferase, EC 2.7.1.35
   ATP + Pyridoxal => ADP + Pyridoxal phosphate + H+  (cytosol)
   Genes: WP_138113497.1

7. O-Phospho-4-hydroxy-L-threonine:2-oxoglutarate aminotransferase, EC 2.6.1.52
   2-Oxoglutarate + 4-(Phosphonooxy)-threonine <=> 2-Oxo-3-hydroxy-4-phosphobutanoate + L-Glutamate  (cytosol)
   Genes: WP_138112834.1